GCA_030284685.1 (dienerlab/2026_strain_course): streptorubin B biosynthesis
Organism: an organism or community that the file does not name
46 reactions and 6 genes.

1. Dodecanoyl-[acyl-carrier protein]:malonyl-CoA C-acyltransferase(decarboxylating, oxoacyl- and enoyl-reducing), EC 1.3.1.9
   H+ + NADH + (2E)-Dodecenoyl-[acp] => NAD + Dodecanoyl-ACP  (cytosol)
   Genes: JASUZV010000005_1_31 or JASUZV010000016_1_13

2. dodecanoyl-[acyl-carrier-protein]:malonyl-[acyl-carrier-protein] C-acyltransferase (decarboxylating), EC 2.3.1.180
   H+ + Dodecanoyl-ACP + Malonyl-acyl-carrierprotein- => CO2 + 3-oxotetradecanoyl-acp + ACP  (cytosol)
   Genes: JASUZV010000005_1_31 or JASUZV010000016_1_11 or JASUZV010000016_1_15 or JASUZV010000016_1_16

3. acetyl-CoA:[acyl-carrier-protein] S-acetyltransferase, EC 2.3.1.180
   Acetyl-CoA + ACP <=> CoA + Acetyl-ACP  (cytosol)
   Genes: JASUZV010000005_1_31 or JASUZV010000016_1_11 or JASUZV010000016_1_15

4. Acyl-[acyl-carrier-protein]:malonyl-[acyl-carrier-protein] C-acyltransferase (decarboxylating), EC 2.3.1.180
   H+ + Malonyl-acyl-carrierprotein- + Acetyl-ACP => CO2 + Acetoacetyl-ACP + ACP  (cytosol)
   Genes: JASUZV010000005_1_31 or JASUZV010000016_1_11 or JASUZV010000016_1_15 or JASUZV010000016_1_16

5. (3R)-3-Hydroxybutanoyl-[acyl-carrier-protein] hydro-lyase, EC 4.2.1.59
   (R)-3-Hydroxybutanoyl-[acyl-carrier protein] => H2O + But-2-enoyl-[acyl-carrier protein]  (cytosol)
   Genes: JASUZV010000016_1_18

6. Butyryl-[acyl-carrier protein]:malonyl-CoA C-acyltransferase(decarboxylating, oxoacyl- and enoyl-reducing), EC 1.3.1.9
   H+ + NADH + But-2-enoyl-[acyl-carrier protein] => NAD + Butyryl-ACP  (cytosol)
   Genes: JASUZV010000005_1_31 or JASUZV010000016_1_13

7. butyryl-[acyl-carrier protein]:malonyl-[acyl-carrier-protein] C-acyltransferase (decarboxylating), EC 2.3.1.180
   H+ + Butyryl-ACP + Malonyl-acyl-carrierprotein- => CO2 + 3-Oxohexanoyl-[acp] + ACP  (cytosol)
   Genes: JASUZV010000005_1_31 or JASUZV010000016_1_11 or JASUZV010000016_1_15 or JASUZV010000016_1_16

8. 3-hydroxyacyl-[acyl-carrier-protein] dehydratase (n-C4:0), EC 4.2.1.59
   (R)-3-Hydroxyacyl-[acyl-carrier protein] <=> H2O + But-2-enoyl-[acyl-carrier protein]  (cytosol)
   Genes: JASUZV010000016_1_18

9. (3R)-3-Hydroxybutanoyl-[acyl-carrier-protein] hydro-lyase, EC 4.2.1.59
   D-3-Hydroxyhexanoyl-[acp] <=> H2O + (2E)-Hexenoyl-[acp]  (cytosol)
   Genes: JASUZV010000005_1_31 or JASUZV010000016_1_15 or JASUZV010000016_1_18

10. Hexanoyl-[acyl-carrier protein]:malonyl-CoA C-acyltransferase(decarboxylating, oxoacyl- and enoyl-reducing), EC 1.3.1.9
   H+ + NADH + (2E)-Hexenoyl-[acp] => NAD + Hexanoyl-ACP  (cytosol)
   Genes: JASUZV010000005_1_31 or JASUZV010000016_1_13

11. hexanoyl-[acyl-carrier protein]:malonyl-[acyl-carrier-protein] C-acyltransferase (decarboxylating), EC 2.3.1.180
   H+ + Hexanoyl-ACP + Malonyl-acyl-carrierprotein- => CO2 + 3-oxooctanoyl-acp + ACP  (cytosol)
   Genes: JASUZV010000005_1_31 or JASUZV010000016_1_11 or JASUZV010000016_1_15 or JASUZV010000016_1_16

12. (3R)-3-Hydroxypalmitoyl-[acyl-carrier-protein] hydro-lyase, EC 4.2.1.59
   R-3-hydroxypalmitoyl-acyl-carrierprotein- <=> H2O + (2E)-Hexadecenoyl-[acp]  (cytosol)
   Genes: JASUZV010000005_1_31 or JASUZV010000016_1_15 or JASUZV010000016_1_18

13. Hexadecanoyl-[acyl-carrier protein]:malonyl-CoA C-acyltransferase(decarboxylating, oxoacyl- and enoyl-reducing), EC 1.3.1.9
   H+ + NADH + (2E)-Hexadecenoyl-[acp] => NAD + hexadecanoyl-acp  (cytosol)
   Genes: JASUZV010000005_1_31 or JASUZV010000016_1_13

14. trans hexadecenoyl-[acp] reductase, EC 1.3.1.9
   H+ + NADH + (2E)-Hexadecenoyl-[acp] => NAD + Palmitoyl-ACP  (cytosol)
   Genes: JASUZV010000016_1_13

15. 3-oxoacyl-[acyl-carrier-protein] synthase (n-C18:0), EC 2.3.1.179, 2.3.1.41
   H+ + Malonyl-acyl-carrierprotein- + Palmitoyl-ACP => CO2 + ACP + 3-Oxooctadecanoyl-[acyl-carrier protein]  (cytosol)
   Genes: JASUZV010000016_1_16

16. (3R)-3-Hydroxybutanoyl-[acyl-carrier-protein] hydro-lyase, EC 4.2.1.59
   (R)-3-Hydroxydecanoyl-[acyl-carrier protein] <=> H2O + (2E)-Decenoyl-[acp]  (cytosol)
   Genes: JASUZV010000005_1_31 or JASUZV010000016_1_15 or JASUZV010000016_1_18

17. Decanoyl-[acyl-carrier protein]:malonyl-CoA C-acyltransferase(decarboxylating, oxoacyl- and enoyl-reducing), EC 1.3.1.9
   H+ + NADH + (2E)-Decenoyl-[acp] => NAD + Decanoyl-ACP  (cytosol)
   Genes: JASUZV010000005_1_31 or JASUZV010000016_1_13

18. Decanoyl-[acyl-carrier protein]:malonyl-[acyl-carrier-protein] C-acyltransferase (decarboxylating), EC 2.3.1.180
   H+ + Decanoyl-ACP + Malonyl-acyl-carrierprotein- => CO2 + 3-oxododecanoyl-acp + ACP  (cytosol)
   Genes: JASUZV010000005_1_31 or JASUZV010000016_1_11 or JASUZV010000016_1_15 or JASUZV010000016_1_16

19. (3R)-3-Hydroxybutanoyl-[acyl-carrier-protein] hydro-lyase, EC 4.2.1.59
   (R)-3-Hydroxyoctanoyl-[acyl-carrier protein] => H2O + (2E)-Octenoyl-[acp]  (cytosol)
   Genes: JASUZV010000005_1_31 or JASUZV010000016_1_15 or JASUZV010000016_1_18

20. Octanoyl-[acyl-carrier protein]:malonyl-CoA C-acyltransferase(decarboxylating, oxoacyl- and enoyl-reducing), EC 1.3.1.9
   H+ + NADH + (2E)-Octenoyl-[acp] => NAD + Octanoyl-ACP  (cytosol)
   Genes: JASUZV010000005_1_31 or JASUZV010000016_1_13

21. Octanoyl-[acyl-carrier protein]:malonyl-[acyl-carrier-protein] C-acyltransferase (decarboxylating), EC 2.3.1.180
   H+ + Octanoyl-ACP + Malonyl-acyl-carrierprotein- => CO2 + 3-oxodecanoyl-acp + ACP  (cytosol)
   Genes: JASUZV010000005_1_31 or JASUZV010000016_1_11 or JASUZV010000016_1_15 or JASUZV010000016_1_16

22. (3R)-3-Hydroxypalmitoyl-[acyl-carrier-protein] hydro-lyase, EC 4.2.1.59
   HMA <=> H2O + (2E)-Tetradecenoyl-[acp]  (cytosol)
   Genes: JASUZV010000005_1_31 or JASUZV010000016_1_15 or JASUZV010000016_1_18

23. Tetradecanoyl-[acyl-carrier protein]:malonyl-CoA C-acyltransferase(decarboxylating, oxoacyl- and enoyl-reducing), EC 1.3.1.9
   H+ + NADH + (2E)-Tetradecenoyl-[acp] => NAD + Myristoyl-ACP  (cytosol)
   Genes: JASUZV010000005_1_31 or JASUZV010000016_1_13

24. Tetradecanoyl-[acyl-carrier protein]:malonyl-[acyl-carrier-protein] C-acyltransferase (decarboxylating), EC 2.3.1.180
   H+ + Myristoyl-ACP + Malonyl-acyl-carrierprotein- => CO2 + 3-oxohexadecanoyl-acp + ACP  (cytosol)
   Genes: JASUZV010000005_1_31 or JASUZV010000016_1_11 or JASUZV010000016_1_15 or JASUZV010000016_1_16

25. acyl-[acyl-carrier-protein]:NAD+ oxidoreductase, EC 1.3.1.9
   H+ + NADH + trans-2,3-Dehydroacyl-[acyl-carrier protein] => NAD + Acyl-[acyl-carrier protein]  (cytosol)
   Genes: JASUZV010000016_1_13

26. (3R)-3-Hydroxypalmitoyl-[acyl-carrier protein] hydro-lyase, EC 4.2.1.59
   R-3-hydroxypalmitoyl-acyl-carrierprotein- <=> H2O + 2-Hexadecenoyl-[acyl-carrier protein]  (cytosol)
   Genes: JASUZV010000016_1_18

27. rxn07579, EC 1.3.1.9
   H+ + NADH + (2E)-Octadecenoyl-[acp] => NAD + Stearoyl-[acyl-carrier protein]  (cytosol)
   Genes: JASUZV010000016_1_13

28. 3-hydroxyacyl-[acyl-carrier-protein] dehydratase (n-C12:1), EC 4.2.1.59
   (R)-3-hydroxy-cis-dodec-5-enoyl-[acyl-carrier protein] => H2O + trans-3-cis-5-dodecenoyl-[acyl-carrier protein]  (cytosol)
   Genes: JASUZV010000016_1_18

29. enoyl-[acyl-carrier-protein] reductase (NADH) (n-C12:1), EC 1.3.1.9
   H+ + NADH + trans-3-cis-5-dodecenoyl-[acyl-carrier protein] <=> NAD + cis-dodec-5-enoyl-[acyl-carrier protein]  (cytosol)
   Genes: JASUZV010000016_1_13

30. 3-oxoacyl-[acyl-carrier-protein] synthase (n-C14:1), EC 2.3.1.179, 2.3.1.41
   H+ + Malonyl-acyl-carrierprotein- + cis-dodec-5-enoyl-[acyl-carrier protein] => CO2 + ACP + 3-oxo-cis-myristol-7-eoyl-[acyl-carrier protein]  (cytosol)
   Genes: JASUZV010000016_1_16

31. 3-hydroxyacyl-[acyl-carrier-protein] dehydratase (n-C14:1), EC 4.2.1.59
   (R)-3-hydroxy-cis-myristol-7-eoyl-[acyl-carrier protein] => H2O + trans-3-cis-7-myristoleoyl-[acyl-carrier protein]  (cytosol)
   Genes: JASUZV010000016_1_18

32. enoyl-[acyl-carrier-protein] reductase (NADH) (n-C14:1), EC 1.3.1.9
   H+ + NADH + trans-3-cis-7-myristoleoyl-[acyl-carrier protein] <=> NAD + Tetradecenoyl-ACP  (cytosol)
   Genes: JASUZV010000016_1_13

33. 3-oxoacyl-[acyl-carrier-protein] synthase (n-C16:1), EC 2.3.1.179, 2.3.1.41
   H+ + Malonyl-acyl-carrierprotein- + Tetradecenoyl-ACP => CO2 + ACP + 3-oxo-cis-palm-9-eoyl-[acyl-carrier protein]  (cytosol)
   Genes: JASUZV010000016_1_16

34. 3-hydroxyacyl-[acyl-carrier-protein] dehydratase (n-C16:1), EC 4.2.1.59
   (R)-3-hydroxy-cis-palm-9-eoyl-[acyl-carrier protein] => H2O + trans-3-cis-9-palmitoleoyl-[acyl-carrier protein]  (cytosol)
   Genes: JASUZV010000016_1_18

35. enoyl-[acyl-carrier-protein] reductase (NADH) (n-C16:1), EC 1.3.1.9
   H+ + NADH + trans-3-cis-9-palmitoleoyl-[acyl-carrier protein] <=> NAD + Hexadecenoyl-ACP  (cytosol)
   Genes: JASUZV010000016_1_13

36. 3-oxoacyl-[acyl-carrier-protein] synthase (n-C18:1), EC 2.3.1.179, 2.3.1.41
   H+ + Malonyl-acyl-carrierprotein- + Hexadecenoyl-ACP => CO2 + ACP + 3-oxo-cis-vacc-11-enoyl-[acyl-carrier protein]  (cytosol)
   Genes: JASUZV010000016_1_16

37. 3-hydroxyacyl-[acyl-carrier-protein] dehydratase (n-C18:0), EC 4.2.1.59
   R-3-Hydroxyoctadecanoyl-acyl-carrierprotein- => H2O + trans-octadec-2-enoyl-[acyl-carrier protein]  (cytosol)
   Genes: JASUZV010000016_1_18

38. 3-hydroxyacyl-[acyl-carrier-protein] dehydratase (n-C18:1), EC 4.2.1.59
   (R)-3-hydroxy-cis-vacc-11-enoyl-[acyl-carrier protein] => H2O + trans-3-cis-11-vacceoyl-[acyl-carrier protein]  (cytosol)
   Genes: JASUZV010000016_1_18

39. enoyl-[acyl-carrier-protein] reductase (NADH) (n-C18:1), EC 1.3.1.9
   H+ + NADH + trans-3-cis-11-vacceoyl-[acyl-carrier protein] <=> NAD + Octadecenoyl-ACP  (cytosol)
   Genes: JASUZV010000016_1_13

40. 3-oxoacyl-[acyl-carrier-protein] synthase (n-C12:1), EC 2.3.1.179, 2.3.1.41
   H+ + Malonyl-acyl-carrierprotein- + cis-dec-3-enoyl-[acyl-carrier protein] => CO2 + ACP + 3-oxo-cis-dodec-5-enoyl-[acyl-carrier protein]  (cytosol)
   Genes: JASUZV010000016_1_16

41. beta-ketoacyl-ACP synthase (2), EC 2.3.1.180
   H+ + Acetyl-CoA + Malonyl-acyl-carrierprotein- => CO2 + CoA + Acetoacetyl-ACP  (cytosol)
   Genes: JASUZV010000016_1_11

42. b-ketoacyl synthetase (Iso-C14:0), EC 2.3.1.179, 2.3.1.41
   12 H+ + 8 NADPH + 4 Malonyl-acyl-carrierprotein- + Iso-C6:0 ACP => 4 H2O + 4 CO2 + 8 NADP + 4 ACP + Iso-C14:0 ACP  (cytosol)
   Genes: JASUZV010000016_1_16

43. b-ketoacyl synthetase (Iso-C15:0), EC 2.3.1.179, 2.3.1.41
   12 H+ + 8 NADPH + 4 Malonyl-acyl-carrierprotein- + Iso-C7:0 ACP => 4 H2O + 4 CO2 + 8 NADP + 4 ACP + iso-C15:0 ACP  (cytosol)
   Genes: JASUZV010000016_1_16

44. b-ketoacyl synthetase (C15:0), EC 2.3.1.179, 2.3.1.41
   15 H+ + 10 NADPH + 5 Malonyl-acyl-carrierprotein- + Fatty Acid (n-C5:0 ACP) => 5 H2O + 5 CO2 + 10 NADP + 5 ACP + pentadecanoyl-ACP (n-C15:0ACP)  (cytosol)
   Genes: JASUZV010000016_1_16

45. b-ketoacyl synthetase (Iso-C16:0), EC 2.3.1.179, 2.3.1.41
   15 H+ + 10 NADPH + 5 Malonyl-acyl-carrierprotein- + Iso-C6:0 ACP => 5 H2O + 5 CO2 + 10 NADP + 5 ACP + Iso-C16:0 ACP  (cytosol)
   Genes: JASUZV010000016_1_16

46. b-ketoacyl synthetase (C17:0), EC 2.3.1.179, 2.3.1.41
   18 H+ + 12 NADPH + 6 Malonyl-acyl-carrierprotein- + Fatty Acid (n-C5:0 ACP) => 6 H2O + 6 CO2 + 12 NADP + 6 ACP + heptadecanoyl-ACP (n-C17:0ACP)  (cytosol)
   Genes: JASUZV010000016_1_16

Genes: JASUZV010000005_1_31, JASUZV010000016_1_13, JASUZV010000016_1_18, JASUZV010000016_1_15, JASUZV010000016_1_11, JASUZV010000016_1_16